Phospholipid Biosynthesis CL(14:0/18:1(9Z)/14:0/17:0cycw7) (SMP0632511, PW672594)

Organism: Helicobacter pullorum MIT 98-5489
Category: Metabolite Pathway / Metabolic
Propagated by homology from SMP0001061

Description:
Phospholipids are membrane components in E. coli. The major phospholipids of E. coli are phosphatidylethanolamine, phosphatidylglycerol, and cardiolipin. All phospholipids contain sn-glycerol-3-phosphate esterified with fatty acids at the sn-1 and sn-2 positions. The reaction starts from a glycerone phosphate (dihydroxyacetone phosphate) produced in glycolysis. The glycerone phosphate is transformed into an sn-glycerol 3-phosphate (glycerol 3 phosphate) by NADPH-driven glycerol-3-phosphate dehydrogenase. sn-Glycerol 3-phosphate is transformed to a 1-acyl-sn-glycerol 3-phosphate (lysophosphatidic acid). This can be achieved by an sn-glycerol-3-phosphate acyltransferase that interacts either with a long-chain acyl-CoA or with an acyl-[acp]. The 1-acyl-sn-glycerol 3-phosphate is transformed into a 1,2-diacyl-sn-glycerol 3-phosphate (phosphatidic acid) through a 1-acylglycerol-3-phosphate O-acyltransferase. This compound is then converted into a CPD-diacylglycerol through a CTP phosphatidate cytididyltransferase. CPD-diacylglycerol can be transformed either into an L-1-phosphatidylserine or an L-1-phosphatidylglycerol-phosphate through a phosphatidylserine synthase or a phosphatidylglycerophosphate synthase, respectively. The L-1-phosphatidylserine transforms into L-1-phosphatidylethanolamine through a phosphatidylserine decarboxylase. On the other hand, L-1-phosphatidylglycerol-phosphate gets transformed into an L-1-phosphatidyl-glycerol through a phosphatidylglycerophosphatase. These 2 products combine to produce a cardiolipin and an ethanolamine. The L-1 phosphatidyl-glycerol can also interact with cardiolipin synthase resulting in a glycerol and a cardiolipin.

Reactions among these elements:
1. LysoPA(14:0/0:0) + Oleoyl-CoA => Coenzyme A + PA(14:0/18:1(9Z)); enzyme: 1-Acyl-sn-glycerol-3-phosphate acyltransferase
2. PA(14:0/18:1(9Z)) + Hydrogen Ion + Cytidine triphosphate => Pyrophosphate + CDP-DG(14:0/18:1(9Z)); enzyme: Phosphatidate cytidylyltransferase
3. PS(14:0/18:1(9Z)) + Hydrogen Ion => PE(14:0/18:1(9Z)) + Carbon dioxide; enzyme: phosphatidylserine decarboxylase, Phosphatidylserine decarboxylase

Proteins:
Glycerol-3-phosphate dehydrogenase; 1-acyl-sn-glycerol-3-phosphate acyltransferase; Phosphatidate cytidylyltransferase; CDP-diacylglycerol--glycerol-3-phosphate 3-phosphatidyltransferase; Methyltransferase domain protein; Phosphatidylglycerophosphatase A; Pyruvate dehydrogenase

Genes in the diagram:
HPMG_00711, HPMG_01475

Metabolites:
acyl-[acp] ; a holo-[acyl-carrier protein]; Carbon dioxide; CDP-DG(14:0/17:0cycw7); CDP-DG(14:0/18:1(9Z)); CL(14:0/18:1(9Z)/14:0/17:0cycw7); Coenzyme A; Cytidine monophosphate; Cytidine triphosphate; Dihydroxyacetone phosphate; Ethanolamine; Glycerol; Glycerol 3-phosphate; Hydrogen Ion; L-Serine; LysoPA(14:0/0:0); NADP; NADPH; Oleoyl-CoA; PA(14:0/18:1(9Z)); PE(14:0/18:1(9Z)); PG(14:0/17:0cycw7); PG(14:0/18:1(9Z)); PGP(14:0/17:0cycw7); Phosphate; Protein; PS(14:0/18:1(9Z)); Pyrophosphate; Tetradecanoyl-CoA ; Water